EMBL GEMs Lactobacillus pontis DSM 8475: Pyruvate metabolism
Organism: Lactobacillus pontis DSM 8475
8 reactions and 7 genes.
The model file names no subsystems; reactions are grouped by the subsystem or pathway that their identifiers have in BiGG, VMH, KEGG or MetaCyc, so a group may be only a fragment of its pathway.

reaction | equation | compartment | EC | gene rule | PMID
ACKr: Acetate kinase | Acetate + ATP <-> Acetyl phosphate + ADP | cytosol | 2.7.2.15 | LP475_RS02885 [WP_057807004_1] | -
PTAr: Phosphotransacetylase | Acetyl-CoA + Phosphate <-> Acetyl phosphate + CoA | cytosol | 2.3.1.8 | pta [WP_057806949_1] | -
LacR: Lactate racemase | L-Lactate <-> D-Lactate | cytosol | 5.1.2.1 | - | -
LDH_D: D-lactate dehydrogenase | D-Lactate + NAD+ <-> H+ + NADH + Pyruvate | cytosol | 1.1.1.28 | LP475_RS04580 [WP_057806047_1] or LP475_RS01015 [WP_057806545_1] or LP475_RS00195 [WP_057807845_1] | -
LALDO: D-Lactaldehyde NAD+ oxidoreductase (glutathione-formylating) | Reduced glutathione + D-Lactaldehyde + NAD+ <-> H+ + (R)-S-Lactoylglutathione + NADH | cytosol | - | - | -
ACALD: Acetaldehyde dehydrogenase (acetylating) | Acetaldehyde + CoA + NAD+ <-> Acetyl-CoA + H+ + NADH | cytosol | 1.2.1.10 | adhE [WP_057807457_1] | -
ALCD2ir: Alcohol dehydrogenase  reverse rxn  acetaldehyde   ethanol | Acetaldehyde + H+ + NADH -> Ethanol + NAD+ | cytosol | 1.1.1.71 | adhP [WP_057807471_1] | -
ALCD2x: Alcohol dehydrogenase (ethanol) | Ethanol + NAD+ <-> Acetaldehyde + H+ + NADH | cytosol | 1.1.1.71 | adhP [WP_057807471_1] | -